Nucleotide interconversion in Enterococcus faecium 504
Subsystem of AGORA2 Enterococcus faecium 504, a genome-scale metabolic model of Enterococcus faecium 504, version 2.01. It holds 65 reactions and 56 genes.

1. Adenylate Kinase (ADK1), EC 2.7.4.3
   AMP + ATP ⇌ 2 ADP  (cytosol)
   Genes: 1134805.3.1444_17.peg

2. Adentylate Kinase (GTP) (ADK3), EC 2.7.4.10, 2.7.4.4
   AMP + GTP ⇌ ADP + GDP  (cytosol)
   Genes: 1134805.3.1444_17.peg

3. Adenylate Cyclase (ADNCYC), EC 4.6.1.1
   ATP → 3,5-cyclic AMP(1-) + Diphosphate  (cytosol)
   Genes: (HMPREF1347_RS06075 or E6A31_RS11670) or (HMPREF1347_RS06075 or E6A31_RS11670)

4. Adenosine Kinase (ADNK1), EC 2.7.1.20, 2.7.1.74
   Adenosine + ATP → ADP + AMP + proton  (cytosol)
   Genes: WP_002319135.1 or HMPREF1347_RS09115

5. ADPribose Diphosphatase (ADPRDP), EC 3.6.1.13
   ADPribose + Water → AMP + 2 proton + alpha-D-Ribose 5-phosphate  (cytosol)
   Genes: WP_025478183.1 or HMPREF1347_RS06995

6. 3, 5-Bisphosphate Nucleotidase (BPNT), EC 3.1.3.7, 3.1.3.97
   Water + adenosine 3,5-bismonophosphate(4-) → AMP + hydrogenphosphate  (cytosol)

7. ATPcytidine 5-Phosphotransferase (CYTDK1), EC 2.7.1.213, 2.7.1.48
   ATP + Cytidine → ADP + CMP + proton  (cytosol)
   Genes: HMPREF1347_RS12035 or WP_002376988.1

8. cytidine kinase (GTP) (CYTDK2), EC 2.7.1.213, 2.7.1.48
   Cytidine + GTP → CMP + GDP + proton  (cytosol)
   Genes: HMPREF1347_RS12035 or WP_002376988.1

9. Cytidylate Kinase (CMP) (CYTK1), EC 2.7.4.14, 2.7.4.25
   ATP + CMP ⇌ ADP + CDP  (cytosol)
   Genes: cmk or HMPREF1347_RS15350

10. adenylate kinase (CTP) (ADK5)
   AMP + CTP ⇌ ADP + CDP  (cytosol)
   Genes: 1134805.3.1444_17.peg

11. Nucleoside-Diphosphate Kinase (ATP:CDP) (NDPK3), EC 2.7.4.6
   ATP + CDP ⇌ ADP + CTP  (cytosol)
   Genes: HMPREF1347_RS07735 or WP_002317955.1

12. ribonucleoside-triphosphate reductase (CTP) (RNTR3), EC 1.17.4.2
   CTP + Reduced thioredoxin → dCTP + Water + Oxidized thioredoxin  (cytosol)
   Genes: HMPREF1347_RS04420

13. adenylate kinase (dCTP) (ADK8)
   AMP + dCTP ⇌ ADP + dCDP  (cytosol)
   Genes: 1134805.3.1444_17.peg

14. Cytidylate Kinase (dCMP) (CYTK2), EC 2.7.4.13, 2.7.4.14, 2.7.4.25
   ATP + dCMP ⇌ ADP + dCDP  (cytosol)
   Genes: cmk or HMPREF1347_RS15350

15. Nucleoside-Diphosphate Kinase (ATP:dCDP) (NDPK7), EC 2.7.4.6
   ATP + dCDP ⇌ ADP + dCTP  (cytosol)
   Genes: HMPREF1347_RS07735 or WP_002317955.1

16. Ribonucleoside-Diphosphate Reductase (CDP) (RNDR3), EC 1.17.4.1
   CDP + Reduced thioredoxin → dCDP + Water + Oxidized thioredoxin  (cytosol)
   Genes: (HMPREF1347_RS13220 or HMPREF1347_RS06260) and (HMPREF1347_RS06255 or HMPREF1347_RS13215 or HMPREF1347_RS13210) and (HMPREF1347_RS07645 or HMPREF1347_RS13225)

17. Deoxyadenosine Deaminase (DADA), EC 3.5.4.4
   2-deoxyadenosine + Water + proton → Deoxyinosine + Ammonium  (cytosol)
   Genes: E6A31_RS07725

18. Deoxyadenosine Kinase (DADNK), EC 2.7.1.145, 2.7.1.74, 2.7.1.76
   ATP + 2-deoxyadenosine → ADP + dAMP(2-) + proton  (cytosol)
   Genes: (HMPREF1347_RS07775 or HMPREF1347_RS12205 or WP_002376162.1 or WP_002317095.1 or HMPREF1347_RS07445) and (HMPREF1347_RS12205 or HMPREF1347_RS07775 or E6A31_RS02690 or HMPREF1347_RS07445)

19. ATP:AMP Phosphotransferase Ec:2.7.4.11 (r0345)
   ATP + dAMP(2-) ⇌ ADP + dADP  (cytosol)
   Genes: HMPREF1347_RS10475 or E6A31_RS00440

20. adenylate kinase (dATP) (ADK7)
   AMP + dATP ⇌ ADP + dADP  (cytosol)
   Genes: 1134805.3.1444_17.peg

21. guanylate kinase (GMPdATP) (GK2), EC 2.7.4.8
   dATP + GMP ⇌ dADP + GDP  (cytosol)
   Genes: WP_002287358.1 or WP_002318360.1 or HMPREF1347_RS14590 or HMPREF1347_RS10060

22. Nucleoside-Diphosphate Kinase (ATP:dADP) (NDPK8), EC 2.7.4.6
   ATP + dADP ⇌ ADP + dATP  (cytosol)
   Genes: HMPREF1347_RS07735 or WP_002317955.1

23. Deoxyuridine Kinase (ATP:Deoxyuridine) (DURIK1), EC 2.7.1.145, 2.7.1.21
   ATP + Deoxyuridine → ADP + dUMP + proton  (cytosol)
   Genes: E6A31_RS10500 or HMPREF1347_RS05315

24. Thymidylate Synthase (TMDS), EC 2.1.1.45
   dUMP + 5,10-Methylenetetrahydrofolate → 7,8-Dihydrofolate + dTMP  (cytosol)
   Genes: 1134805.3.2487_20.peg

25. DTMP Kinase (DTMPK), EC 2.7.4.12, 2.7.4.13, 2.7.4.9
   ATP + dTMP → ADP + dTDP  (cytosol)
   Genes: HMPREF1347_RS04460 or WP_002318294.1

26. adenylate kinase (dTTP) (ADK10)
   AMP + dTTP ⇌ ADP + dTDP  (cytosol)
   Genes: 1134805.3.1444_17.peg

27. Nucleoside-Diphosphate Kinase (ATP:dTDP) (NDPK4), EC 2.7.4.6
   ATP + dTDP ⇌ ADP + dTTP  (cytosol)
   Genes: HMPREF1347_RS07735 or WP_002317955.1

28. ATP:dUMP Phosphotransferase (URIDK3), EC 3.2.1.18
   ATP + dUMP ⇌ ADP + dUDP  (cytosol)
   Genes: (WP_002287358.1 or HMPREF1347_RS10060 or WP_002318360.1 or HMPREF1347_RS14590) or WP_002318294.1

29. adenylate kinase (dUTP) (ADK11)
   AMP + dUTP ⇌ ADP + dUDP  (cytosol)
   Genes: 1134805.3.1444_17.peg

30. Nucleoside-Diphosphate Kinase (ATP:dUDP) (NDPK6), EC 2.7.4.6
   ATP + dUDP ⇌ ADP + dUTP  (cytosol)
   Genes: HMPREF1347_RS07735 or WP_002317955.1

31. Deoxyuridine Phosphorylase (DURIPP), EC 2.4.2.1, 2.4.2.2, 2.4.2.3, 2.4.2.4
   Deoxyuridine + hydrogenphosphate ⇌ 2-Deoxy-D-ribose 1-phosphate + uracil  (cytosol)
   Genes: (HMPREF1347_RS10625 or HMPREF1347_RS10630) or (HMPREF1347_RS10670 or WP_002298573.1) or (WP_002319340.1 or WP_002376697.1)

32. Guanosine ribohydrolase (GNNUC), EC 3.2.2.1
   Guanosine + Water → Guanine + D-ribose  (cytosol)
   Genes: WP_002300464.1

33. Inosine hydrolase (INSH), EC 3.2.2.8
   Water + Inosine → Hypoxanthine + D-ribose  (cytosol)
   Genes: WP_002300464.1 or WP_002325743.1

34. Nucleoside-Diphosphate Kinase (ATP:GDP) (NDPK1), EC 2.7.4.6
   ATP + GDP ⇌ ADP + GTP  (cytosol)
   Genes: HMPREF1347_RS07735 or WP_002317955.1

35. Nucleoside-Diphosphate Kinase (ATP:DIDP) (NDPK10), EC 2.7.4.6
   ATP + dIDP ⇌ ADP + dITP(4-)  (cytosol)
   Genes: WP_002317955.1

36. Nucleoside-Diphosphate Kinase (ATP:UDP) (NDPK2), EC 2.7.4.6
   ATP + UDP ⇌ ADP + UTP  (cytosol)
   Genes: 1134805.3.864_16.peg

37. CTP Synthase (NH3) (CTPS1), EC 6.3.4.2
   ATP + Ammonium + UTP → ADP + CTP + 2 proton + hydrogenphosphate  (cytosol)
   Genes: HMPREF1347_RS04575

38. UTPcytidine 5-phosphotransferase (CYTDK4), EC 2.7.1.48
   Cytidine + UTP → CMP + proton + UDP  (cytosol)
   Genes: HMPREF1347_RS12035 or WP_002376988.1

39. ribonucleoside-triphosphate reductase (UTP) (RNTR4), EC 1.17.4.2
   Reduced thioredoxin + UTP → dUTP + Water + Oxidized thioredoxin  (cytosol)
   Genes: HMPREF1347_RS04420

40. Uridine triphosphate:AMP phosphotransferase (UTPATPT), EC 2.7.4.10
   AMP + UTP ⇌ ADP + UDP  (cytosol)
   Genes: 1134805.3.1444_17.peg

41. ATP:nucleoside-phosphate phosphotransferase (NPPH)
   ATP + Nucleoside phosphate ⇌ ADP + Nucleoside diphosphate  (cytosol)
   Genes: WP_002318360.1 or HMPREF1347_RS14590 or HMPREF1347_RS10060 or WP_002287358.1

42. Purine-Nucleoside Phosphorylase (Adenosine) (PUNP1), EC 2.4.2.1
   Adenosine + hydrogenphosphate ⇌ Adenine + alpha-D-Ribose 1-phosphate  (cytosol)
   Genes: (HMPREF1347_RS10630 or HMPREF1347_RS10625) or (WP_002319340.1 or WP_002376697.1)

43. adenine deaminase (ADD), EC 3.5.4.2
   Adenine + Water + proton → Hypoxanthine + Ammonium  (cytosol)
   Genes: HMPREF1347_RS05885 or WP_002319187.1

44. Purine-Nucleoside Phosphorylase (Xanthosine) (PUNP7), EC 2.4.2.-, 2.4.2.1
   hydrogenphosphate + xanthosine ⇌ alpha-D-Ribose 1-phosphate + Xanthine  (cytosol)
   Genes: (HMPREF1347_RS10630 or HMPREF1347_RS10625) or (WP_002376697.1 or WP_002319340.1)

45. Ribonucleoside-Diphosphate Reductase (ADP) (RNDR1), EC 1.17.4.1
   ADP + Reduced thioredoxin → dADP + Water + Oxidized thioredoxin  (cytosol)
   Genes: (HMPREF1347_RS06260 or HMPREF1347_RS13220) and (HMPREF1347_RS13225 or HMPREF1347_RS07645) and (HMPREF1347_RS13210 or HMPREF1347_RS13215 or HMPREF1347_RS06255)

46. Ribonucleoside-Diphosphate Reductase (GDP) (RNDR2), EC 1.17.4.1
   GDP + Reduced thioredoxin → dGDP + Water + Oxidized thioredoxin  (cytosol)
   Genes: (HMPREF1347_RS13220 or HMPREF1347_RS06260) and (HMPREF1347_RS13215 or HMPREF1347_RS13210 or HMPREF1347_RS06255) and (HMPREF1347_RS07645 or HMPREF1347_RS13225)

47. adenylate kinase (dGTP) (ADK9)
   AMP + dGTP ⇌ ADP + dGDP  (cytosol)
   Genes: 1134805.3.1444_17.peg

48. Deoxyguanylate Kinase (dGMP:ATP) (DGK1), EC 2.7.4.12, 2.7.4.13, 2.7.4.8
   ATP + dGMP ⇌ ADP + dGDP  (cytosol)
   Genes: (WP_002287358.1 or HMPREF1347_RS10060 or HMPREF1347_RS14590 or WP_002318360.1) or (HMPREF1347_RS14590 or WP_002318360.1 or HMPREF1347_RS10060 or WP_002287358.1)

49. Nucleoside-Diphosphate Kinase (ATP:dGDP) (NDPK5), EC 2.7.4.6
   ATP + dGDP ⇌ ADP + dGTP  (cytosol)
   Genes: HMPREF1347_RS07735 or WP_002317955.1

50. Nucleoside triphosphate tripolyhydrolase (NTPTP1), EC 3.1.5.1
   dGTP + Water → Deoxyguanosine + triphosphate(5-)  (cytosol)
   Genes: HMPREF1347_RS14295

51. ATP:Deoxyguanosine 5-Phosphotransferase (r0456), EC 2.7.1.113
   ATP + Deoxyguanosine → ADP + dGMP + proton  (cytosol)
   Genes: ((WP_002317095.1 or HMPREF1347_RS07445 or WP_002376162.1 or HMPREF1347_RS07775 or HMPREF1347_RS12205) and (HMPREF1347_RS07445 or HMPREF1347_RS07775 or HMPREF1347_RS12205 or E6A31_RS02690)) or (HMPREF1347_RS12205 or HMPREF1347_RS07775 or E6A31_RS02690 or HMPREF1347_RS07445)

52. adenylate kinase (Inorganic triphosphate) (ADK2), EC 2.7.4.3
   AMP + triphosphate(5-) ⇌ ADP + Diphosphate  (cytosol)
   Genes: E6A31_RS00440 or HMPREF1347_RS10475

53. Ribonucleoside-Diphosphate Reductase (UDP) (RNDR4), EC 1.17.4.1
   Reduced thioredoxin + UDP → dUDP + Water + Oxidized thioredoxin  (cytosol)
   Genes: (HMPREF1347_RS13215 or HMPREF1347_RS13210 or HMPREF1347_RS06255) and (HMPREF1347_RS07645 or HMPREF1347_RS13225) and (HMPREF1347_RS06260 or HMPREF1347_RS13220)

54. ribonucleoside-triphosphate reductase (ATP) (RNTR1), EC 1.17.4.2
   ATP + Reduced thioredoxin → dATP + Water + Oxidized thioredoxin  (cytosol)
   Genes: HMPREF1347_RS04420

55. ribonucleoside-triphosphate reductase (GTP) (RNTR2), EC 1.17.4.2
   GTP + Reduced thioredoxin → dGTP + Water + Oxidized thioredoxin  (cytosol)
   Genes: HMPREF1347_RS04420

56. Thymidine Kinase (ATP:Thymidine) (TMDK1), EC 2.7.1.145, 2.7.1.21
   ATP + Thymidine → ADP + dTMP + proton  (cytosol)
   Genes: HMPREF1347_RS05315 or E6A31_RS10500

57. UMP Kinase (UMPK), EC 2.7.4.14, 2.7.4.22, 2.7.4.4
   ATP + UMP ⇌ ADP + UDP  (cytosol)
   Genes: (HMPREF1347_RS10475 or E6A31_RS00440) or (HMPREF1347_RS14590 or WP_002318360.1 or HMPREF1347_RS10060 or WP_002287358.1)

58. Xanthosine hydrolase (XTSNH), EC 3.2.2.8
   Water + xanthosine → D-ribose + Xanthine  (cytosol)
   Genes: WP_002300464.1

59. Adenylosuccinate Synthase (ADSS), EC 6.3.4.4
   L-aspartate + GTP + IMP → N6-(1,2-Dicarboxyethyl)-AMP + GDP + 2 proton + hydrogenphosphate  (cytosol)
   Genes: 1134805.3.1994.peg

60. ITPcytidine 5-phosphotransferase (CYTDK3), EC 2.7.4.14
   Cytidine + ITP(3-) → CMP + proton + IDP(3-)  (cytosol)
   Genes: HMPREF1347_RS15350 or cmk

61. Nucleoside-Diphosphate Kinase (ATP:IDP) (NDPK9), EC 2.7.4.6
   ATP + IDP(3-) ⇌ ADP + ITP(3-)  (cytosol)
   Genes: HMPREF1347_RS07735 or WP_002317955.1

62. Guanylate Kinase (GMP:ATP) (GK1), EC 2.7.4.8
   ATP + GMP ⇌ ADP + GDP  (cytosol)
   Genes: (WP_002318360.1 or HMPREF1347_RS14590 or HMPREF1347_RS10060 or WP_002287358.1) or (WP_002318360.1 or HMPREF1347_RS14590 or HMPREF1347_RS10060 or WP_002287358.1)

63. GMP Reductase (GMPR), EC 1.7.1.7
   GMP + 2 proton + Nicotinamide adenine dinucleotide phosphate - reduced → IMP + Nicotinamide adenine dinucleotide phosphate + Ammonium  (cytosol)
   Genes: 1134805.3.41.peg

64. IMP Dehydrogenase (IMPD), EC 1.1.1.205
   Water + IMP + Nicotinamide adenine dinucleotide → proton + Nicotinamide adenine dinucleotide - reduced + Xanthosine 5-phosphate  (cytosol)
   Genes: 1134805.3.1489_19.peg

65. GMP Synthase (GMPS2), EC 6.3.5.2
   ATP + L-glutamine + Water + Xanthosine 5-phosphate → AMP + L-glutamate + GMP + 2 proton + Diphosphate  (cytosol)
   Genes: 1134805.3.996_17.peg

Genes: HMPREF1347_RS05885, WP_002319187.1, 1134805.3.1444_17.peg, E6A31_RS00440, HMPREF1347_RS10475, HMPREF1347_RS06075, E6A31_RS11670, WP_002319135.1, HMPREF1347_RS09115, WP_025478183.1, HMPREF1347_RS06995, 1134805.3.1994.peg, HMPREF1347_RS04575, HMPREF1347_RS12035, WP_002376988.1, HMPREF1347_RS15350, cmk, E6A31_RS07725, HMPREF1347_RS07775, HMPREF1347_RS12205, WP_002376162.1, WP_002317095.1, HMPREF1347_RS07445, E6A31_RS02690, WP_002287358.1, HMPREF1347_RS10060, HMPREF1347_RS14590, WP_002318360.1, HMPREF1347_RS04460, WP_002318294.1, E6A31_RS10500, HMPREF1347_RS05315, HMPREF1347_RS10625, HMPREF1347_RS10630, HMPREF1347_RS10670, WP_002298573.1, WP_002319340.1, WP_002376697.1, 1134805.3.41.peg, 1134805.3.996_17.peg, WP_002300464.1, 1134805.3.1489_19.peg, WP_002325743.1, HMPREF1347_RS07735, WP_002317955.1, 1134805.3.864_16.peg, HMPREF1347_RS14295, HMPREF1347_RS06260, HMPREF1347_RS13220, HMPREF1347_RS13225, HMPREF1347_RS07645, HMPREF1347_RS13210, HMPREF1347_RS13215, HMPREF1347_RS06255, HMPREF1347_RS04420, 1134805.3.2487_20.peg